One subsystem of 1348662.3 (emmamglass/Bacterial_Pathogens_GENRE_Database), a genome-scale metabolic model of Corynebacterium argentoratense DSM 44202: 8 reactions and 8 genes.
The model file names no subsystems; reactions are grouped by the subsystem or pathway that their identifiers have in BiGG, VMH, KEGG or MetaCyc, so a group may be only a fragment of its pathway.
The model names genes by KEGG entries, such as caz:CARG_02940. These are probably homologs, not this organism's own genes.

1. rxn01203, EC 4.1.2.-
   4-Oxobutanoate + Pyruvate <-> 2,4-Dihydroxyhept-2-enedioate  (cytosol)
   Genes: caz:CARG_02940

2. rxn02883, EC 4.2.1.-
   H2O + 2-Oxohept-3-enedioate <-> 2,4-Dihydroxyhept-2-enedioate  (cytosol)
   Genes: caz:CARG_02945

3. 2,4-dihydroxyhept-2-enedioate hydro-lyase, EC 4.2.1.-
   H2O + 2-Hydroxyhepta-2,4-dienedioate <-> 2,4-Dihydroxyhept-2-enedioate  (cytosol)
   Genes: caz:CARG_02945

4. 3,4-Dihydroxyphenylglycolaldehyde Reductase, EC 1.1.1.1
   3,4-Dihydroxymandelaldehyde + NADH + H+ <-> 3,4-Dihydroxyphenylethyleneglycol + NAD  (cytosol)
   Genes: lys:LBYS11_11750 or bul:BW21_1944

5. 5-carboxymethyl-2-hydroxymuconic-semialdehyde:NAD+ oxidoreductase, EC 1.1.1.312, 1.2.1.45, 1.2.1.60
   5-Carboxymethyl-2-hydroxymuconic semialdehyde + H2O + NAD <-> 5-Carboxymethyl-2-hydroxymuconate + NADH + 2 H+  (cytosol)
   Genes: caz:CARG_02955

6. 5-Oxopent-3-ene-1,2,5-tricarboxylate carboxy-lyase, EC 4.1.1.68
   5-Carboxy-2-oxohept-3-enedioate + H+ -> 2-Hydroxyhepta-2,4-dienedioate + CO2  (cytosol)
   Genes: sti:Sthe_2803 or caz:CARG_02965

7. rxn02885, EC 5.3.2.M1, 5.3.3.-
   2-Oxohept-3-enedioate <-> 2-Hydroxyhepta-2,4-dienedioate  (cytosol)
   Genes: sti:Sthe_2803 or caz:CARG_02965

8. 3,4-Dihydroxy-L-Phenylalanine:Oxygen 4,5-Oxidoreductase (Recyclizing), EC 1.13.11.-, 1.13.11.29
   L-Dopa + O2 -> 4-(L-Alanin-3-yl)-2-hydroxy-cis,cis-muconate 6-semialdehyde + H+  (cytosol)
   Genes: mtv:RVBD_0781

Genes: caz:CARG_02940, lys:LBYS11_11750, bul:BW21_1944, caz:CARG_02955, sti:Sthe_2803, caz:CARG_02965, mtv:RVBD_0781, caz:CARG_02945

Subsystem: Tyrosine metabolism